C4 photosynthetic carbon assimilation cycle, PEPCK type in an organism or community that the file does not name
Subsystem of filtered-Reactions.tbl (DriesClose/Validation-PaRMMoSaHN), a genome-scale metabolic model of an organism or community that the file does not name. It holds 10 reactions and 9 genes.

1. (S)-Malate:NADP+ oxidoreductase(oxaloacetate-decarboxylating), EC 1.1.1.40
   NADP + L-Malate => CO2 + Pyruvate + NADPH  (cytosol)
   Genes: NOEMGP_00400

2. ATP:pyruvate,phosphate phosphotransferase, EC 2.7.9.1
   Pyruvate + ATP + Phosphate => 2 H+ + AMP + PPi + Phosphoenolpyruvate  (cytosol)
   Genes: NOEMGP_21845

3. L-Aspartate:2-oxoglutarate aminotransferase, EC 2.6.1.1
   2-Oxoglutarate + L-Aspartate <=> L-Glutamate + Oxaloacetate  (cytosol)
   Genes: NOEMGP_12130 or NOEMGP_22015

4. L-Phenylalanine:2-oxoglutarate aminotransferase, EC 2.6.1.1, 2.6.1.57, 2.6.1.27
   2-Oxoglutarate + L-Phenylalanine <=> L-Glutamate + Phenylpyruvate  (cytosol)
   Genes: NOEMGP_12130 or NOEMGP_18415 or NOEMGP_22015

5. L-Tyrosine:2-oxoglutarate aminotransferase, EC 2.6.1.1
   2-Oxoglutarate + L-Tyrosine <=> L-Glutamate + p-hydroxyphenylpyruvate  (cytosol)
   Genes: NOEMGP_12130 or NOEMGP_18415 or NOEMGP_22015

6. L-Cysteine:2-oxoglutarate aminotransferase, EC 2.6.1.1
   2-Oxoglutarate + L-Cysteine <=> L-Glutamate + Mercaptopyruvate  (cytosol)
   Genes: NOEMGP_12130 or NOEMGP_22015

7. L-Cysteate:2-oxoglutarate aminotransferase, EC 2.6.1.1
   2-Oxoglutarate + L-Cysteate <=> L-Glutamate + 3-Sulfopyruvate  (cytosol)
   Genes: NOEMGP_12130 or NOEMGP_22015

8. 3-Sulfino-L-alanine:2-oxoglutarate aminotransferase, EC 2.6.1.1
   2-Oxoglutarate + 3-Sulfinoalanine <=> L-Glutamate + 3-Sulfinopyruvate  (cytosol)
   Genes: NOEMGP_12130 or NOEMGP_22015

9. L-erythro-4-Hydroxyglutamate:2-oxoglutarate aminotransferase, EC 2.6.1.1
   2-Oxoglutarate + (2S,4R)-2-amino-4-hydroxypentanedioate <=> L-Glutamate + (2R)-2-hydroxy-4-oxopentanedioate  (cytosol)
   Genes: NOEMGP_10650 or NOEMGP_12130 or NOEMGP_22015

10. oxaloacetate carboxy-lyase (pyruvate-forming), EC 1.1.1.40
   H+ + Oxaloacetate => CO2 + Pyruvate  (cytosol)
   Genes: NOEMGP_03755 or NOEMGP_09870 or NOEMGP_18310 or NOEMGP_00400